AGORA2 Ruminococcus sp 5 1 39BFAA: Reactions with no subsystem
Organism: Ruminococcus sp 5 1 39BFAA
5 reactions and 19 genes.

- ADP [cytosol] + 4 H+ [extracellular space] + phosphate [cytosol] => ATP [cytosol] + H2O [cytosol] + 3 H+ [cytosol]. ATP synthase (four protons for one ATP) (EC 3.6.3.14), encoded by (457412.4.peg.1333 and 457412.4.peg.1334 and 457412.4.peg.1335 and 457412.4.peg.1336 and 457412.4.peg.1337 and 457412.4.peg.1338 and 457412.4.peg.1339 and 457412.4.peg.1340) or 457412.4.peg.2013 or (457412.4.peg.2636 and 457412.4.peg.2637 and 457412.4.peg.2638 and 457412.4.peg.2639 and 457412.4.peg.2640 and 457412.4.peg.2641 and 457412.4.peg.2642 and 457412.4.peg.2643). MetaNetX MNXR81785.
- H+ + Menaquinone 8 + NADH => Menaquinol 8 + NAD+ in the cytosol. NADH dehydrogenase (menaquinone-8 & 0 protons) (EC 1.6.5.3), encoded by 457412.4.peg.1623 or 457412.4.peg.3374. MetaNetX MNXR83428.
- H+ + NADH + Ubiquinone-8 => NAD+ + Ubiquinol-8 in the cytosol. NADH dehydrogenase (ubiquinone-8 ) (EC 1.6.5.3), encoded by 457412.4.peg.1623 or 457412.4.peg.3374. MetaNetX MNXR83430.
- 2-Demethylmenaquinone 8 + H+ + NADH => 2-Demethylmenaquinol 8 + NAD+ in the cytosol. NADH dehydrogenase (demethylmenaquinone-8 & 0 protons) (EC 1.6.5.3), encoded by 457412.4.peg.1623 or 457412.4.peg.3374. MetaNetX MNXR26765.
- 0.0078094 acyl carrier protein + 0.092476 Peptidoglycan polymer (n subunits) + 0.50006 L-alanine + 0.0078094 S-Adenosyl-L-methionine + 0.28827 L-arginine + 0.23468 L-asparagine + 0.23468 L-aspartate + 40.1701 ATP + 0.0078094 calcium(2+) + 0.0078094 Chloride + 0.0078094 CoA + 0.0078094 Co2+ + 0.12988 CTP + 0.0078094 Cu2+ + 0.08898 L-cysteine + 0.011747 dATP + 0.011747 dCTP + 0.011747 dGTP + DNA replication + 0.011747 dTTP + 0.0078094 FAD + 0.0078094 Fe2+ + 0.0078094 Fe3+ + 0.25601 L-glutamine + 0.25601 L-glutamate + 0.5958 Glycine + 0.001806 glycerol teichoic acid (n=45), linked, unsubstituted + 0.001806 glycerol teichoic acid (n=45), linked, D-ala substituted + 0.001806 glycerol teichoic acid (n=45), linked, glucose substituted + 0.2091 GTP + 34.7965 H2O + 0.092623 L-histidine + 0.28255 L-isoleucine + 0.0078094 potassium + 0.43866 L-leucine + 0.33355 L-lysine + 0.14934 L-methionine + 0.0078094 magnesium + 0.0078094 Mn2+ + 0.0078094 NAD+ + 0.0078094 NADP+ + 0.18056 L-phenylalanine + 0.21543 L-proline + Protein biosynthesis + 0.0078094 Pyridoxal 5-phosphate + 0.0078094 Riboflavin + RNA transcription + 0.2097 L-serine + 0.0078094 sulfate + 0.001885 minor teichoic acid (acetylgalactosamine glucose phosphate, n=30) + 0.24665 L-threonine + 0.055157 L-tryptophan + 0.13425 L-tyrosine + 0.092476 Undecaprenyl diphosphate + 0.14027 UTP + 0.4116 L-valine + 0.0078094 Zinc => 0.092476 Peptidoglycan polymer (n-1 subunits) + 40 ADP + 0.0078094 apoprotein + Produced biomass + 40 H+ + 39.9922 phosphate + 0.6024 Diphosphate in the cytosol. biomass525, no gene assigned.

Genes: 457412.4.peg.1333, 457412.4.peg.1334, 457412.4.peg.1335, 457412.4.peg.1336, 457412.4.peg.1337, 457412.4.peg.1338, 457412.4.peg.1339, 457412.4.peg.1340, 457412.4.peg.2013, 457412.4.peg.2636, 457412.4.peg.2637, 457412.4.peg.2638, 457412.4.peg.2639, 457412.4.peg.2640, 457412.4.peg.2641, 457412.4.peg.2642, 457412.4.peg.2643, 457412.4.peg.1623, 457412.4.peg.3374